AGORA2 Bacillus cereus AND1407: Histidine metabolism
Organism: Bacillus cereus AND1407
20 reactions and 35 genes.

1. 4-imidazolone-5-propanoate:oxygen oxidoreductase (4IDZLOR)
   Hydrogen peroxide + Hydantoin-5-propionate <=> 4-Imidazolone-5-propanoate + H2O + O2  (cytosol)
   Genes: WP_000939613.1

2. Imidazolonepropionase (IZPN), EC 3.5.2.7
   4-Imidazolone-5-propanoate + H2O => N-Formimidoyl-L-glutamate + H+  (cytosol)
   Genes: (IC5_RS18035 or WP_000887529.1) or (WP_000711569.1 or IC5_RS26705 or WP_000054635.1)

3. formimidoylglutamase (FGLU), EC 3.5.3.8
   N-Formimidoyl-L-glutamate + H2O + H+ => Formamide + L-glutamate  (cytosol)
   Genes: IC5_RS18040 or IC5_RS24180

4. Histidinol-phosphate aminotransferase (EC 2.6.1.9) (HSTPTr)
   2-Oxoglutarate + L-Histidinol phosphate <=> L-glutamate + 3-(Imidazol-4-yl)-2-oxopropyl phosphate  (cytosol)
   Genes: 1053166.3.1917_9.peg or 1053166.3.670_9.peg

5. ATP phosphoribosyltransferase (ATPPRT), EC 2.4.2.17
   ATP + 5-Phospho-alpha-D-ribose 1-diphosphate => Diphosphate + 1-(5-Phosphoribosyl)-ATP  (cytosol)
   Genes: 1053166.3.557_2.peg or 1053166.3.558_1.peg

6. phosphoribosyl-ATP pyrophosphatase (PRATPP), EC 3.6.1.31
   H2O + 1-(5-Phosphoribosyl)-ATP => H+ + Diphosphate + 1-(5-Phosphoribosyl)-AMP  (cytosol)
   Genes: 1053166.3.565_4.peg

7. phosphoribosyl-AMP cyclohydrolase (PRAMPC), EC 3.5.4.19
   H2O + 1-(5-Phosphoribosyl)-AMP => 1-(5-Phosphoribosyl)-5-[(5-phosphoribosylamino)methylideneamino]imidazole-4-carboxamide  (cytosol)
   Genes: 1053166.3.564_5.peg

8. 1-(5-phosphoribosyl)-5-[(5-phosphoribosylamino)methylideneamino)imidazole-4-carboxamide isomerase (PRMICI), EC 5.3.1.16
   1-(5-Phosphoribosyl)-5-[(5-phosphoribosylamino)methylideneamino]imidazole-4-carboxamide <=> 5-[(5-phospho-1-deoxyribulos-1-ylamino)methylideneamino]-1-(5-phosphoribosyl)imidazole-4-carboxamide  (cytosol)
   Genes: 1053166.3.562_6.peg

9. Imidazole-glycerol-3-phosphate synthase (IG3PS), EC 2.4.2.-
   L-glutamine + 5-[(5-phospho-1-deoxyribulos-1-ylamino)methylideneamino]-1-(5-phosphoribosyl)imidazole-4-carboxamide => 5-Amino-1-(5-Phospho-D-ribosyl)imidazole-4-carboxamide + D-erythro-1-(Imidazol-4-yl)glycerol 3-phosphate + L-glutamate + H+  (cytosol)
   Genes: 1053166.3.561_7.peg

10. imidazoleglycerol-phosphate dehydratase (IGPDH), EC 4.2.1.19
   D-erythro-1-(Imidazol-4-yl)glycerol 3-phosphate => H2O + 3-(Imidazol-4-yl)-2-oxopropyl phosphate  (cytosol)
   Genes: 1053166.3.560_8.peg

11. histidinol-phosphatase (HISTP), EC 3.1.3.15
   H2O + L-Histidinol phosphate => L-Histidinol + phosphate  (cytosol)
   Genes: 1053166.3.1258_14.peg or 1053166.3.566_11.peg

12. histidinol dehydrogenase (HISTD), EC 1.1.1.23
   H2O + L-Histidinol + 2 NAD+ => 3 H+ + L-histidine + 2 NADH  (cytosol)
   Genes: 1053166.3.559_15.peg

13. Formation of Methyl-Histidine (3MHISc)
   S-Adenosyl-L-methionine + L-histidine <=> 3-Methylhistidine + S-Adenosyl-L-homocysteine + H+  (cytosol)
   Genes: WP_000428848.1 or IC5_RS01770

14. Histidase (HISD), EC 4.3.1.3
   L-histidine => Ammonium + Urocanate  (cytosol)
   Genes: IC5_RS18025 or WP_000631839.1

15. Urocanase (URCN), EC 4.2.1.49
   H2O + Urocanate => 4-Imidazolone-5-propanoate  (cytosol)
   Genes: WP_000416707.1 or IC5_RS18030

16. L-histidinol:NAD+ oxidoreductase (HISTDOX)
   L-Histidinol + NAD+ <=> H+ + L-Histidinal + NADH  (cytosol)
   Genes: (WP_000490288.1 or WP_000407006.1 or IC5_RS02760) or (WP_000490288.1 or IC5_RS02760 or WP_000407006.1)

17. L-histidinal:NAD+ oxidoreductase (HISTLOX)
   H2O + L-Histidinal + NAD+ => 2 H+ + L-histidine + NADH  (cytosol)
   Genes: (WP_000490288.1 or WP_000407006.1 or IC5_RS02760) or (IC5_RS02760 or WP_000407006.1 or WP_000490288.1)

18. Imidazole Acetaldeyde Dehydrogenase (IMACTD), EC 1.2.1.3
   H2O + imidazole-4-acetaldehyde + NAD+ => 2 H+ + imidazol-4-ylacetate + NADH  (cytosol)
   Genes: WP_000716451.1 or WP_000116810.1 or IC5_RS02140

19. iad[c] amidohydrolase (INHINDH), EC 3.5.1.4
   H2O + Indole-3-acetamide => indole-3-acetate + Ammonium  (cytosol)
   Genes: IC5_RS16105

20. N-Formyl-L-aspartate amidohydrolase (NFASPAH)
   H2O + N-Formyl-L-aspartate <=> L-aspartate + Formate  (cytosol)
   Genes: IC5_RS06350 or IC5_RS19985